Auxin biosynthesis|Tryptophan synthesis in an organism or community that the file does not name
Subsystem of TBhypometabat3838Balanced (celawson87/reverseEcology), a genome-scale metabolic model of an organism or community that the file does not name. It holds 3 reactions and 2 genes.

reaction | equation | compartment | EC | gene rule | PMID
(1S,2R)-1-C-(indol-3-yl)glycerol 3-phosphate | Indoleglycerol phosphate <=> Glyceraldehyde3-phosphate + indol | cytoplasm | 4.1.2.8, 4.2.1.20 | kb|g.250090.CDS.342 and kb|g.250090.CDS.343 | -
L-Serine hydro-lyase (adding indoleglycerol-phosphate) | indol + L-Serine => H2O + L-Tryptophan | cytoplasm | 4.2.1.20 | kb|g.250090.CDS.342 and kb|g.250090.CDS.343 | -
L-Serine hydro-lyase (adding indoleglycerol-phosphate) | Indoleglycerol phosphate + L-Serine => H2O + Glyceraldehyde3-phosphate + L-Tryptophan | cytoplasm | 4.2.1.20 | kb|g.250090.CDS.342 and kb|g.250090.CDS.343 | -

Genes: kb|g.250090.CDS.342, kb|g.250090.CDS.343